Glycerophospholipid metabolism in Pseudomonas aeruginosa 19BR (part 1 of 2)
Subsystem of AGORA2 Pseudomonas aeruginosa 19BR, a genome-scale metabolic model of Pseudomonas aeruginosa 19BR, version 2.01. It holds 194 reactions and 81 genes.
Reactions are grouped by the subsystem they have in other AGORA2 strains.

1. CDPcholine:1-alkenyl-2-acylglycerol cholinephosphotransferase (AAGCPT)
   1-Alkenyl-2-acylglycerol + CDPcholine <-> Choline plasmalogen + CMP + H+  (cytoplasm)
   Genes: WP_003109282.1

2. Acetyl-CoA:1-alkyl-sn-glycero-3-phosphate 2-O-acetyltransferase (AGPAT)
   1-alkyl-sn-glycerol 3-phosphate(1-) + Acetyl-CoA + H+ <-> 2-Acetyl-1-alkyl-sn-glycero-3-phosphate + CoA  (cytoplasm)
   Genes: IAI_RS0104660

3. 14-methyl-hexa-decanoyl-ACP[acyl-carrier-protein] transferase (AIHPDCOATA), EC 2.3.1.180
   14-methyl-hexa-decanoyl-ACP + CoA <-> acyl carrier protein + fa12coa,Anteiso-C17:0 CoA Anteisoheptadecanoyl-CoA  (cytoplasm)
   Genes: IAI_RS0101090 or IAI_RS0117380 or WP_003104134.1

4. 2-methylbutanoyl-CoA[acyl-carrier-protein] transferase (2MBCOATA), EC 2.3.1.180
   2-methylbutanoyl-CoA(4-) + acyl carrier protein <-> 2-methylbutanoyl-ACP,2-methylbutyryl-ACP + CoA  (cytoplasm)
   Genes: IAI_RS0101090 or IAI_RS0117380 or WP_003104134.1

5. 12-methyl-tetra-decanoyl-ACP[acyl-carrier-protein] transferase (AIPDCOATA), EC 2.3.1.180
   12-methyl-tetra-decanoyl-ACP + CoA <-> acyl carrier protein + fa4coa,Anteiso-C15:0 CoA Anteisopentadecanoyl-CoA  (cytoplasm)
   Genes: WP_003104134.1 or IAI_RS0117380 or IAI_RS0101090

6. 2-methylpropionyl-CoA[acyl-carrier-protein] transferase (IBCOATA), EC 2.3.1.180
   acyl carrier protein + isobutyryl-CoA(4-) <-> 2-methylpropionyl-ACP,isobutyryl-ACP + CoA  (cytoplasm)
   Genes: WP_003104134.1 or IAI_RS0117380 or IAI_RS0101090

7. 14-methyl-pentadecanoyl-ACP[acyl-carrier-protein] transferase (IHDCOATA), EC 2.3.1.180
   14-methyl-pentadecanoyl-ACP + CoA <-> acyl carrier protein + fa6coa,Iso-C16:0 CoA Isohexadecanoyl-CoA  (cytoplasm)
   Genes: IAI_RS0101090 or IAI_RS0117380 or WP_003104134.1

8. 15-methyl-hexa-decanoyl-ACP[acyl-carrier-protein] transferase (IHPDCOATA), EC 2.3.1.180
   15-methyl-hexa-decanoyl-ACP + CoA <-> acyl carrier protein + fa11coa, Iso-C17:0 CoA Isoheptadecanoyl-CoA  (cytoplasm)
   Genes: IAI_RS0117380 or IAI_RS0101090 or WP_003104134.1

9. 13-methyl-tetra-decanoyl-ACP[acyl-carrier-protein] transferase (IPDCOATA), EC 2.3.1.180
   13-methyl-tetra-decanoyl-ACP + CoA <-> acyl carrier protein + fa3coa,Iso-C15:0 CoA Isopentadecanoyl-CoA  (cytoplasm)
   Genes: WP_003104134.1 or IAI_RS0101090 or IAI_RS0117380

10. 12-methyl-tridecanoyl-ACP[acyl-carrier-protein] transferase (ITDCOATA), EC 2.3.1.180
   12-methyl-tridecanoyl-ACP + CoA <-> acyl carrier protein + fa1coa,Iso-C14:0 CoA Isotetradecanoyl-CoA  (cytoplasm)
   Genes: IAI_RS0101090 or IAI_RS0117380 or WP_003104134.1

11. 3-methylbutanoyl-CoA[acyl-carrier-protein] transferase (IVCOATA), EC 2.3.1.180
   acyl carrier protein + Isovaleryl-CoA <-> 3-methylbutanoyl-ACP,isovaleryl-ACP + CoA  (cytoplasm)
   Genes: WP_003104134.1 or IAI_RS0117380 or IAI_RS0101090

12. hexadecanoyl-ACP[acyl-carrier-protein] transferase (PMTCOATA), EC 2.3.1.180
   CoA + Palmitoyl-ACP (n-C16:0ACP) <-> acyl carrier protein + Palmitoyl-CoA (n-C16:0CoA)  (cytoplasm)
   Genes: WP_003104134.1 or IAI_RS0117380 or IAI_RS0101090

13. stearyl-ACP[acyl-carrier-protein] transferase (STCOATA), EC 2.3.1.180
   CoA + Octadecanoyl-ACP (n-C18:0ACP) <-> acyl carrier protein + Stearoyl-CoA (n-C18:0CoA)  (cytoplasm)
   Genes: IAI_RS0101090 or IAI_RS0117380 or WP_003104134.1

14. tetradecanoyl-ACP[acyl-carrier-protein] transferase (TDCOATA), EC 2.3.1.180
   CoA + Myristoyl-ACP (n-C14:0ACP) <-> acyl carrier protein + Tetradecanoyl-CoA (n-C14:0CoA)  (cytoplasm)
   Genes: WP_003104134.1 or IAI_RS0101090 or IAI_RS0117380

15. myristoyl-1-acylglycerol-3-phosphate O-acyltransferase (ACOAAGPAT140), EC 2.3.1.51
   1-tetradecanoyl-sn-glycerol 3-phosphate + Tetradecanoyl-CoA (n-C14:0CoA) -> CoA + 1,2-ditetradecanoyl-sn-glycerol 3-phosphate  (cytoplasm)
   Genes: WP_019725665.1 or WP_003455468.1 or IAI_RS0124690 or WP_003113327.1 or IAI_RS0113790 or IAI_RS0100055 or IAI_RS0101840

16. CDP-diacylglycerol synthetase (n-C14:0) (DASYN140), EC 2.7.7.41
   CTP + H+ + 1,2-ditetradecanoyl-sn-glycerol 3-phosphate -> CDP-1,2-ditetradecanoylglycerol + Diphosphate  (cytoplasm)
   Genes: IAI_RS0120835 or WP_003089962.1 or WP_003092388.1 or IAI_RS0113785

17. Phosphatidylglycerol synthase (n-C14:0) (PGSA140), EC 2.7.8.5
   CDP-1,2-ditetradecanoylglycerol + Glycerol 3-phosphate -> CMP + H+ + Phosphatidylglycerophosphate (ditetradecanoyl, n-C14:0)  (cytoplasm)
   Genes: IAI_RS0113810 or IAI_RS0114925 or WP_003090349.1

18. phosphatidylglycerol phosphate phosphatase (n-C14:0) (PGPP140), EC 3.1.3.27
   H2O + Phosphatidylglycerophosphate (ditetradecanoyl, n-C14:0) -> Phosphatidylglycerol (ditetradecanoyl, n-C14:0) + phosphate  (cytoplasm)
   Genes: WP_003093304.1 or IAI_RS0123125

19. myristoyl-cardiolipin synthase (CLPNS140), EC 2.7.8.-
   2 Phosphatidylglycerol (ditetradecanoyl, n-C14:0) <-> cardiolipin (tetratetradecanoyl, n-C14:0) + Glycerol  (cytoplasm)
   Genes: IAI_RS0130330 or IAI_RS0111240 or IAI_RS0124630 or IAI_RS0130775

20. palmitoyl-cardiolipin synthase (CLPNS160), EC 2.7.8.-
   2 Phosphatidylglycerol (dihexadecanoyl, n-C16:0) <-> cardiolipin (tetrahexadecanoyl, n-C16:0) + Glycerol  (cytoplasm)
   Genes: IAI_RS0111240 or IAI_RS0130330 or IAI_RS0130775 or IAI_RS0124630

21. stearoyl-cardiolipin synthase (CLPNS180), EC 2.7.8.-
   2 Phosphatidylglycerol (dioctadecanoyl, n-C18:0) <-> cardiolipin (tetraoctadecanoyl, n-C18:0) + Glycerol  (cytoplasm)
   Genes: IAI_RS0111240 or IAI_RS0130330 or IAI_RS0130775 or IAI_RS0124630

22. anteisopentadecanoyl-cardiolipin synthase (CLPNSAI15), EC 2.7.8.-
   2 Phosphatidylglycerol (12-methyl-tetradecanoyl, anteiso-C15) <-> cardiolipin (12-methyl-tetradecanoyl, anteiso-C15) + Glycerol  (cytoplasm)
   Genes: IAI_RS0130775 or IAI_RS0124630 or IAI_RS0111240 or IAI_RS0130330

23. anteisoheptadecanoyl-cardiolipin synthase (CLPNSAI17), EC 2.7.8.-
   2 Phosphatidylglycerol (14-methyl-hexadecanoyl, anteiso-C17) <-> cardiolipin (14-methyl-hexadecanoyl, anteiso-C17) + Glycerol  (cytoplasm)
   Genes: IAI_RS0124630 or IAI_RS0130775 or IAI_RS0130330 or IAI_RS0111240

24. isotetradecanoyl-cardiolipin synthase (CLPNSI14), EC 2.7.8.-
   2 Phosphatidylglycerol (12-methyltridecanoyl, iso-C14) <-> cardiolipin (12-methyl-tridecanoyl, iso-C14) + Glycerol  (cytoplasm)
   Genes: IAI_RS0111240 or IAI_RS0130330 or IAI_RS0130775 or IAI_RS0124630

25. isopentadecanoyl-cardiolipin synthase (CLPNSI15), EC 2.7.8.-
   2 Phosphatidylglycerol (13-methyltetradecanoyl, iso-C15) <-> cardiolipin (13-methyl-tetradecanoyl, iso-C15) + Glycerol  (cytoplasm)
   Genes: IAI_RS0130775 or IAI_RS0124630 or IAI_RS0111240 or IAI_RS0130330

26. isohexadecanoyl-cardiolipin synthase (CLPNSI16), EC 2.7.8.-
   2 Phosphatidylglycerol (14-methylpentadecanoyl, iso-C16) <-> cardiolipin (14-methyl-pentadecanoyl, iso-C16) + Glycerol  (cytoplasm)
   Genes: IAI_RS0130330 or IAI_RS0111240 or IAI_RS0124630 or IAI_RS0130775

27. isoheptadecanoyl-cardiolipin synthase (CLPNSI17), EC 2.7.8.-
   2 Phosphatidylglycerol (15-methyl-hexadecanoyl, iso-C17) <-> cardiolipin (15-methyl-hexadecanoyl, iso-C17) + Glycerol  (cytoplasm)
   Genes: IAI_RS0130330 or IAI_RS0111240 or IAI_RS0124630 or IAI_RS0130775

28. Glycerol Kinase (GLYK), EC 2.7.1.30
   ATP + Glycerol -> ADP + Glycerol 3-phosphate + H+  (cytoplasm)
   Genes: IAI_RS0120475 or WP_003092161.1 or WP_019726587.1 or IAI_RS0120490 or WP_019726046.1

29. glycerol-3-phosphate acyltransferase (C12:0) (G3PAT120), EC 2.3.1.15
   Dodecanoyl-ACP (n-C12:0ACP) + Glycerol 3-phosphate -> 1-acyl-sn-glycerol 3-phosphate(2-) + acyl carrier protein  (cytoplasm)
   Genes: IAI_RS0120945 or WP_003085061.1 or (IAI_RS0117385 and IAI_RS0103010)

30. 1-tetradecanoyl-sn-glycerol 3-phosphate O-acyltransferase (n-C12:0) (AGPAT120), EC 2.3.1.51
   1-acyl-sn-glycerol 3-phosphate(2-) + Dodecanoyl-ACP (n-C12:0ACP) -> acyl carrier protein + 1,2-didodecanoyl-sn-glycerol 3-phosphate  (cytoplasm)
   Genes: IAI_RS0101840 or IAI_RS0100055 or WP_003113327.1 or IAI_RS0113790 or IAI_RS0124690 or WP_003455468.1 or WP_019725665.1

31. CDP-diacylglycerol synthetase (n-C12:0) (DASYN120), EC 2.7.7.41
   CTP + H+ + 1,2-didodecanoyl-sn-glycerol 3-phosphate -> CDP-1,2-didodecanoylglycerol + Diphosphate  (cytoplasm)
   Genes: WP_003092388.1 or IAI_RS0113785 or WP_003089962.1 or IAI_RS0120835

32. Phosphatidylglycerol synthase (n-C12:0) (PGSA120), EC 2.7.8.5
   CDP-1,2-didodecanoylglycerol + Glycerol 3-phosphate -> CMP + H+ + Phosphatidylglycerophosphate (didodecanoyl, n-C12:0)  (cytoplasm)
   Genes: IAI_RS0113810 or WP_003090349.1 or IAI_RS0114925

33. phosphatidylglycerol phosphate phosphatase (n-C14:0) (PGPP120), EC 3.1.3.27
   H2O + Phosphatidylglycerophosphate (didodecanoyl, n-C12:0) -> Phosphatidylglycerol (didodecanoyl, n-C12:0) + phosphate  (cytoplasm)
   Genes: IAI_RS0123125 or WP_003093304.1

34. Phosphatidylserine syntase (n-C12:0) (PSSA120), EC 2.7.8.8
   CDP-1,2-didodecanoylglycerol + L-serine -> CMP + H+ + phosphatidylserine (didodecanoyl, n-C12:0)  (cytoplasm)
   Genes: IAI_RS0127095

35. Phosphatidylserine decarboxylase (n-C12:0) (PSD120), EC 4.1.1.65
   H+ + phosphatidylserine (didodecanoyl, n-C12:0) -> CO2 + phosphatidylethanolamine (didodecanoyl, n-C12:0)  (cytoplasm)
   Genes: IAI_RS0128475

36. Lysophospholipase L1 (2-acylglycerophosphotidate, n-C12:0) (LPLIPAL1A120), EC 3.1.1.5
   1-acyl-sn-glycerol 3-phosphate(2-) + H2O -> laurate + Glycerol 3-phosphate + H+  (cytoplasm)
   Genes: IAI_RS0101580 or IAI_RS0119125 or WP_019726603.1

37. glycerol-3-phosphate acyltransferase (C14:0) (G3PAT140), EC 2.3.1.15
   Glycerol 3-phosphate + Myristoyl-ACP (n-C14:0ACP) -> 1-tetradecanoyl-sn-glycerol 3-phosphate + acyl carrier protein  (cytoplasm)
   Genes: WP_003085061.1 or IAI_RS0120945 or (IAI_RS0103010 and IAI_RS0117385)

38. 1-tetradecanoyl-sn-glycerol 3-phosphate O-acyltransferase (n-C14:0) (AGPAT140), EC 2.3.1.51
   1-tetradecanoyl-sn-glycerol 3-phosphate + Myristoyl-ACP (n-C14:0ACP) -> acyl carrier protein + 1,2-ditetradecanoyl-sn-glycerol 3-phosphate  (cytoplasm)
   Genes: IAI_RS0101840 or IAI_RS0100055 or IAI_RS0113790 or WP_003113327.1 or IAI_RS0124690 or WP_003455468.1 or WP_019725665.1

39. Lysophospholipase L1 (2-acylglycerophosphotidate, n-C14:0) (LPLIPAL1A140), EC 3.1.1.5
   1-tetradecanoyl-sn-glycerol 3-phosphate + H2O -> Glycerol 3-phosphate + H+ + tetradecanoate (n-C14:0)  (cytoplasm)
   Genes: WP_019726603.1 or IAI_RS0101580 or IAI_RS0119125

40. glycerol-3-phosphate acyltransferase (C14:1) (G3PAT141), EC 2.3.1.15
   Glycerol 3-phosphate + cis-tetradec-7-enoyl-[acyl-carrier protein] (n-C14:1) -> 1-tetradec-7-enoyl-sn-glycerol 3-phosphate + acyl carrier protein  (cytoplasm)
   Genes: IAI_RS0120945 or WP_003085061.1 or (IAI_RS0103010 and IAI_RS0117385)

41. 1-tetradec-7-enoyl-sn-glycerol 3-phosphate O-acyltransferase (n-C14:1) (AGPAT141), EC 2.3.1.51
   1-tetradec-7-enoyl-sn-glycerol 3-phosphate + cis-tetradec-7-enoyl-[acyl-carrier protein] (n-C14:1) -> acyl carrier protein + 1,2-ditetradec-7-enoyl-sn-glycerol 3-phosphate  (cytoplasm)
   Genes: IAI_RS0113790 or WP_003113327.1 or IAI_RS0124690 or IAI_RS0101840 or IAI_RS0100055 or WP_003455468.1 or WP_019725665.1

42. CDP-diacylglycerol synthetase (n-C14:1) (DASYN141), EC 2.7.7.41
   CTP + H+ + 1,2-ditetradec-7-enoyl-sn-glycerol 3-phosphate -> CDP-1,2-ditetradec-7-enoylglycerol + Diphosphate  (cytoplasm)
   Genes: IAI_RS0120835 or WP_003089962.1 or IAI_RS0113785 or WP_003092388.1

43. Phosphatidylglycerol synthase (n-C14:1) (PGSA141), EC 2.7.8.5
   CDP-1,2-ditetradec-7-enoylglycerol + Glycerol 3-phosphate -> CMP + H+ + Phosphatidylglycerophosphate (ditetradec-7-enoyl, n-C14:1)  (cytoplasm)
   Genes: WP_003090349.1 or IAI_RS0114925 or IAI_RS0113810

44. phosphatidylglycerol phosphate phosphatase (n-C14:1) (PGPP141), EC 3.1.3.27
   H2O + Phosphatidylglycerophosphate (ditetradec-7-enoyl, n-C14:1) -> Phosphatidylglycerol (ditetradec-7-enoyl, n-C14:1) + phosphate  (cytoplasm)
   Genes: IAI_RS0123125 or WP_003093304.1

45. Phosphatidylserine syntase (n-C14:1) (PSSA141), EC 2.7.8.8
   CDP-1,2-ditetradec-7-enoylglycerol + L-serine -> CMP + H+ + phosphatidylserine (ditetradec-7-enoyl, n-C14:1)  (cytoplasm)
   Genes: IAI_RS0127095

46. Phosphatidylserine decarboxylase (n-C14:1) (PSD141), EC 4.1.1.65
   H+ + phosphatidylserine (ditetradec-7-enoyl, n-C14:1) -> CO2 + phosphatidylethanolamine (ditetradec-7-enoyl, n-C14:1)  (cytoplasm)
   Genes: IAI_RS0128475

47. Lysophospholipase L1 (2-acylglycerophosphotidate, n-C14:1) (LPLIPAL1A141), EC 3.1.1.5
   1-tetradec-7-enoyl-sn-glycerol 3-phosphate + H2O -> Glycerol 3-phosphate + H+ + tetradecenoate (n-C14:1)  (cytoplasm)
   Genes: WP_019726603.1 or IAI_RS0101580 or IAI_RS0119125

48. glycerol-3-phosphate acyltransferase (C16:0) (G3PAT160), EC 2.3.1.15
   Glycerol 3-phosphate + Palmitoyl-ACP (n-C16:0ACP) -> 1-hexadecanoyl-sn-glycerol 3-phosphate + acyl carrier protein  (cytoplasm)
   Genes: IAI_RS0120945 or WP_003085061.1 or (IAI_RS0117385 and IAI_RS0103010)

49. palmitoyl-1-acylglycerol-3-phosphate O-acyltransferase (ACOAAGPAT160), EC 2.3.1.51
   1-hexadecanoyl-sn-glycerol 3-phosphate + Palmitoyl-CoA (n-C16:0CoA) -> CoA + 1,2-dihexadecanoyl-sn-glycerol 3-phosphate  (cytoplasm)
   Genes: IAI_RS0100055 or IAI_RS0101840 or IAI_RS0124690 or WP_003113327.1 or IAI_RS0113790 or WP_019725665.1 or WP_003455468.1

50. CDP-diacylglycerol synthetase (n-C16:0) (DASYN160), EC 2.7.7.41
   CTP + H+ + 1,2-dihexadecanoyl-sn-glycerol 3-phosphate -> CDP-1,2-dihexadecanoylglycerol + Diphosphate  (cytoplasm)
   Genes: WP_003089962.1 or WP_003092388.1 or IAI_RS0113785 or IAI_RS0120835

51. Phosphatidylglycerol synthase (n-C16:0) (PGSA160), EC 2.7.8.5
   CDP-1,2-dihexadecanoylglycerol + Glycerol 3-phosphate -> CMP + H+ + Phosphatidylglycerophosphate (dihexadecanoyl, n-C16:0)  (cytoplasm)
   Genes: IAI_RS0113810 or IAI_RS0114925 or WP_003090349.1

52. phosphatidylglycerol phosphate phosphatase (n-C16:0) (PGPP160), EC 3.1.3.27
   H2O + Phosphatidylglycerophosphate (dihexadecanoyl, n-C16:0) -> Phosphatidylglycerol (dihexadecanoyl, n-C16:0) + phosphate  (cytoplasm)
   Genes: WP_003093304.1 or IAI_RS0123125

53. Phosphatidylserine syntase (n-C16:0) (PSSA160), EC 2.7.8.8
   CDP-1,2-dihexadecanoylglycerol + L-serine -> CMP + H+ + phosphatidylserine (dihexadecanoyl, n-C16:0)  (cytoplasm)
   Genes: IAI_RS0127095

54. Phosphatidylserine decarboxylase (n-C16:0) (PSD160), EC 4.1.1.65
   H+ + phosphatidylserine (dihexadecanoyl, n-C16:0) -> CO2 + phosphatidylethanolamine (dihexadecanoyl, n-C16:0)  (cytoplasm)
   Genes: IAI_RS0128475

55. 1-hexadecanoyl-sn-glycerol 3-phosphate O-acyltransferase (n-C16:0) (AGPAT160), EC 2.3.1.51
   1-hexadecanoyl-sn-glycerol 3-phosphate + Palmitoyl-ACP (n-C16:0ACP) -> acyl carrier protein + 1,2-dihexadecanoyl-sn-glycerol 3-phosphate  (cytoplasm)
   Genes: IAI_RS0100055 or IAI_RS0101840 or IAI_RS0124690 or WP_003113327.1 or IAI_RS0113790 or WP_019725665.1 or WP_003455468.1

56. Lysophospholipase L1 (2-acylglycerophosphotidate, n-C16:0) (LPLIPAL1A160), EC 3.1.1.5
   1-hexadecanoyl-sn-glycerol 3-phosphate + H2O -> Glycerol 3-phosphate + H+ + Hexadecanoate (n-C16:0)  (cytoplasm)
   Genes: WP_019726603.1 or IAI_RS0119125 or IAI_RS0101580

57. glycerol-3-phosphate acyltransferase (C16:1) (G3PAT161), EC 2.3.1.15
   Glycerol 3-phosphate + cis-hexadec-9-enoyl-[acyl-carrier protein] (n-C16:1) -> 1-hexadec-9-enoyl-sn-glycerol 3-phosphate + acyl carrier protein  (cytoplasm)
   Genes: WP_003085061.1 or IAI_RS0120945 or (IAI_RS0117385 and IAI_RS0103010)

58. 1-hexadec-7-enoyl-sn-glycerol 3-phosphate O-acyltransferase (n-C16:1) (AGPAT161), EC 2.3.1.51
   1-hexadec-9-enoyl-sn-glycerol 3-phosphate + cis-hexadec-9-enoyl-[acyl-carrier protein] (n-C16:1) -> acyl carrier protein + 1,2-dihexadec-9-enoyl-sn-glycerol 3-phosphate  (cytoplasm)
   Genes: WP_003455468.1 or WP_019725665.1 or WP_003113327.1 or IAI_RS0113790 or IAI_RS0124690 or IAI_RS0101840 or IAI_RS0100055

59. CDP-diacylglycerol synthetase (n-C16:1) (DASYN161), EC 2.7.7.41
   CTP + H+ + 1,2-dihexadec-9-enoyl-sn-glycerol 3-phosphate -> CDP-1,2-dihexadec-9-enoylglycerol + Diphosphate  (cytoplasm)
   Genes: IAI_RS0120835 or WP_003092388.1 or IAI_RS0113785 or WP_003089962.1

60. Phosphatidylglycerol synthase (n-C16:1) (PGSA161), EC 2.7.8.5
   CDP-1,2-dihexadec-9-enoylglycerol + Glycerol 3-phosphate -> CMP + H+ + Phosphatidylglycerophosphate (dihexadec-9-enoyl, n-C16:1)  (cytoplasm)
   Genes: IAI_RS0114925 or WP_003090349.1 or IAI_RS0113810

61. phosphatidylglycerol phosphate phosphatase (n-C16:1) (PGPP161), EC 3.1.3.27
   H2O + Phosphatidylglycerophosphate (dihexadec-9-enoyl, n-C16:1) -> Phosphatidylglycerol (dihexadec-9-enoyl, n-C16:1) + phosphate  (cytoplasm)
   Genes: WP_003093304.1 or IAI_RS0123125

62. Phosphatidylserine syntase (n-C16:1) (PSSA161), EC 2.7.8.8
   CDP-1,2-dihexadec-9-enoylglycerol + L-serine -> CMP + H+ + phosphatidylserine (dihexadec-9-enoyl, n-C16:1)  (cytoplasm)
   Genes: IAI_RS0127095

63. Phosphatidylserine decarboxylase (n-C16:1) (PSD161), EC 4.1.1.65
   H+ + phosphatidylserine (dihexadec-9-enoyl, n-C16:1) -> CO2 + phosphatidylethanolamine (dihexadec-9enoyl, n-C16:1)  (cytoplasm)
   Genes: IAI_RS0128475

64. Lysophospholipase L1 (2-acylglycerophosphotidate, n-C16:1) (LPLIPAL1A161), EC 3.1.1.5
   1-hexadec-9-enoyl-sn-glycerol 3-phosphate + H2O -> Glycerol 3-phosphate + H+ + Hexadecenoate (n-C16:1)  (cytoplasm)
   Genes: WP_019726603.1 or IAI_RS0119125 or IAI_RS0101580

65. glycerol-3-phosphate acyltransferase (C18:0) (G3PAT180), EC 2.3.1.15
   Glycerol 3-phosphate + Octadecanoyl-ACP (n-C18:0ACP) -> 1-octadecanoyl-sn-glycerol 3-phosphate + acyl carrier protein  (cytoplasm)
   Genes: IAI_RS0120945 or WP_003085061.1 or (IAI_RS0117385 and IAI_RS0103010)

66. stearoyl-1-acylglycerol-3-phosphate O-acyltransferase (ACOAAGPAT180), EC 2.3.1.51
   1-octadecanoyl-sn-glycerol 3-phosphate + Stearoyl-CoA (n-C18:0CoA) -> CoA + 1,2-dioctadecanoyl-sn-glycerol 3-phosphate  (cytoplasm)
   Genes: WP_019725665.1 or WP_003455468.1 or IAI_RS0100055 or IAI_RS0101840 or IAI_RS0124690 or WP_003113327.1 or IAI_RS0113790

67. CDP-diacylglycerol synthetase (n-C18:0) (DASYN180), EC 2.7.7.41
   CTP + H+ + 1,2-dioctadecanoyl-sn-glycerol 3-phosphate -> CDP-1,2-dioctadecanoylglycerol + Diphosphate  (cytoplasm)
   Genes: WP_003092388.1 or IAI_RS0113785 or WP_003089962.1 or IAI_RS0120835

68. Phosphatidylglycerol synthase (n-C18:0) (PGSA180), EC 2.7.8.5
   CDP-1,2-dioctadecanoylglycerol + Glycerol 3-phosphate -> CMP + H+ + Phosphatidylglycerophosphate (dioctadecanoyl, n-C18:0)  (cytoplasm)
   Genes: IAI_RS0114925 or WP_003090349.1 or IAI_RS0113810

69. phosphatidylglycerol phosphate phosphatase (n-C18:0) (PGPP180), EC 3.1.3.27
   H2O + Phosphatidylglycerophosphate (dioctadecanoyl, n-C18:0) -> Phosphatidylglycerol (dioctadecanoyl, n-C18:0) + phosphate  (cytoplasm)
   Genes: IAI_RS0123125 or WP_003093304.1

70. Phosphatidylserine syntase (n-C18:0) (PSSA180), EC 2.7.8.8
   CDP-1,2-dioctadecanoylglycerol + L-serine -> CMP + H+ + phosphatidylserine (dioctadecanoyl, n-C18:0)  (cytoplasm)
   Genes: IAI_RS0127095

71. Phosphatidylserine decarboxylase (n-C18:0) (PSD180), EC 4.1.1.65
   H+ + phosphatidylserine (dioctadecanoyl, n-C18:0) -> CO2 + phosphatidylethanolamine (dioctadecanoyl, n-C18:0)  (cytoplasm)
   Genes: IAI_RS0128475

72. 1-octadecanoyl-sn-glycerol 3-phosphate O-acyltransferase (n-C18:0) (AGPAT180), EC 2.3.1.51
   1-octadecanoyl-sn-glycerol 3-phosphate + Octadecanoyl-ACP (n-C18:0ACP) -> acyl carrier protein + 1,2-dioctadecanoyl-sn-glycerol 3-phosphate  (cytoplasm)
   Genes: IAI_RS0124690 or WP_003113327.1 or IAI_RS0113790 or IAI_RS0100055 or IAI_RS0101840 or WP_019725665.1 or WP_003455468.1

73. Lysophospholipase L1 (2-acylglycerophosphotidate, n-C18:0) (LPLIPAL1A180), EC 3.1.1.5
   1-octadecanoyl-sn-glycerol 3-phosphate + H2O -> Glycerol 3-phosphate + H+ + octadecanoate (n-C18:0)  (cytoplasm)
   Genes: WP_019726603.1 or IAI_RS0101580 or IAI_RS0119125

74. glycerol-3-phosphate acyltransferase (C18:1) (G3PAT181), EC 2.3.1.15
   Glycerol 3-phosphate + cis-octadec-11-enoyl-[acyl-carrier protein] (n-C18:1) -> 1-octadec-11-enoyl-sn-glycerol 3-phosphate + acyl carrier protein  (cytoplasm)
   Genes: WP_003085061.1 or IAI_RS0120945 or (IAI_RS0103010 and IAI_RS0117385)

75. 1-octadec-7-enoyl-sn-glycerol 3-phosphate O-acyltransferase (n-C18:1) (AGPAT181), EC 2.3.1.51
   1-octadec-11-enoyl-sn-glycerol 3-phosphate + cis-octadec-11-enoyl-[acyl-carrier protein] (n-C18:1) -> acyl carrier protein + 1,2-dioctadec-11-enoyl-sn-glycerol 3-phosphate  (cytoplasm)
   Genes: WP_019725665.1 or WP_003455468.1 or IAI_RS0124690 or WP_003113327.1 or IAI_RS0113790 or IAI_RS0100055 or IAI_RS0101840

76. CDP-diacylglycerol synthetase (n-C18:1) (DASYN181), EC 2.7.7.41
   CTP + H+ + 1,2-dioctadec-11-enoyl-sn-glycerol 3-phosphate -> CDP-1,2-dioctadec-11-enoylglycerol + Diphosphate  (cytoplasm)
   Genes: IAI_RS0120835 or WP_003089962.1 or WP_003092388.1 or IAI_RS0113785

77. Phosphatidylglycerol synthase (n-C18:1) (PGSA181), EC 2.7.8.5
   CDP-1,2-dioctadec-11-enoylglycerol + Glycerol 3-phosphate -> CMP + H+ + Phosphatidylglycerophosphate (dioctadec-11-enoyl, n-C18:1)  (cytoplasm)
   Genes: IAI_RS0113810 or WP_003090349.1 or IAI_RS0114925

78. phosphatidylglycerol phosphate phosphatase (n-C18:1) (PGPP181), EC 3.1.3.27
   H2O + Phosphatidylglycerophosphate (dioctadec-11-enoyl, n-C18:1) -> Phosphatidylglycerol (dioctadec-11-enoyl, n-C18:1) + phosphate  (cytoplasm)
   Genes: WP_003093304.1 or IAI_RS0123125

79. Phosphatidylserine syntase (n-C18:1) (PSSA181), EC 2.7.8.8
   CDP-1,2-dioctadec-11-enoylglycerol + L-serine -> CMP + H+ + phosphatidylserine (dioctadec-11-enoyl, n-C18:1)  (cytoplasm)
   Genes: IAI_RS0127095

80. Phosphatidylserine decarboxylase (n-C18:1) (PSD181), EC 4.1.1.65
   H+ + phosphatidylserine (dioctadec-11-enoyl, n-C18:1) -> CO2 + phosphatidylethanolamine (dioctadec-11-enoyl, n-C18:1)  (cytoplasm)
   Genes: IAI_RS0128475

81. Lysophospholipase L1 (2-acylglycerophosphotidate, n-C18:1) (LPLIPAL1A181), EC 3.1.1.5
   1-octadec-11-enoyl-sn-glycerol 3-phosphate + H2O -> Glycerol 3-phosphate + H+ + octadecenoate (n-C18:1)  (cytoplasm)
   Genes: WP_019726603.1 or IAI_RS0119125 or IAI_RS0101580

82. anteisopentadecanoyl-glycerol-3-phosphate O-acyltransferase (G3PATAI15), EC 2.3.1.15
   fa4coa,Anteiso-C15:0 CoA Anteisopentadecanoyl-CoA + Glycerol 3-phosphate + H+ -> 1-anteisopentadecanoyl-sn-glycerol 3-phosphate (12-methyl-tetradecanoyl, anteiso-C15) + CoA  (cytoplasm)
   Genes: IAI_RS0120945 or WP_003085061.1 or (IAI_RS0117385 and IAI_RS0103010)

83. anteisopentadecanoyl-1-acylglycerol-3-phosphate O-acyltransferase (ACOAAGPATAI15), EC 2.3.1.51
   1-anteisopentadecanoyl-sn-glycerol 3-phosphate (12-methyl-tetradecanoyl, anteiso-C15) + fa4coa,Anteiso-C15:0 CoA Anteisopentadecanoyl-CoA -> CoA + H+ + 1,2-dianteisopentadecanoyl-sn-glycerol 3-phosphate (12-methyl-tetradecanoyl, anteiso-C15)  (cytoplasm)
   Genes: WP_003455468.1 or WP_019725665.1 or IAI_RS0113790 or WP_003113327.1 or IAI_RS0124690 or IAI_RS0101840 or IAI_RS0100055

84. anteisopentadecanoyl-phosphatidate cytidylyltransferase (DASYNAI15), EC 2.7.7.41
   CTP + H+ + 1,2-dianteisopentadecanoyl-sn-glycerol 3-phosphate (12-methyl-tetradecanoyl, anteiso-C15) -> CDP-1,2-dianteisopentadecanoylglycerol (12-methyl-tetradecanoyl, anteiso-C15) + Diphosphate  (cytoplasm)
   Genes: IAI_RS0120835 or WP_003089962.1 or WP_003092388.1 or IAI_RS0113785

85. anteisopentadecanoyl-CDPdiacylglycerolsn-glycerol-3-phosphate 3-phosphatidyltransferase (PGSAAI15), EC 2.7.8.5
   CDP-1,2-dianteisopentadecanoylglycerol (12-methyl-tetradecanoyl, anteiso-C15) + Glycerol 3-phosphate -> CMP + H+ + Phosphatidylglycerophosphate (12-methyl-tetradecanoyl, anteiso-C15)  (cytoplasm)
   Genes: IAI_RS0113810 or WP_003090349.1 or IAI_RS0114925

86. anteisopentadecanoyl-Phosphatidylglycerophosphate phosphohydrolase (PGPPAI15), EC 3.1.3.27
   H2O + Phosphatidylglycerophosphate (12-methyl-tetradecanoyl, anteiso-C15) -> Phosphatidylglycerol (12-methyl-tetradecanoyl, anteiso-C15) + phosphate  (cytoplasm)
   Genes: IAI_RS0123125 or WP_003093304.1

87. anteisopentadecanoyl-CDPdiacylglycerol-serine O-phosphatidyltransferase (PSSAAI15), EC 2.7.8.8
   CDP-1,2-dianteisopentadecanoylglycerol (12-methyl-tetradecanoyl, anteiso-C15) + L-serine -> CMP + H+ + Phosphatidylserine (12-methyl-tetradecanoyl, anteiso-C15)  (cytoplasm)
   Genes: IAI_RS0127095

88. anteisopentadecanoyl-phosphatidylserine decarboxylase (PSDAI15), EC 4.1.1.65
   H+ + Phosphatidylserine (12-methyl-tetradecanoyl, anteiso-C15) -> CO2 + Phosphatidylethanolamine (12-methyl-tetradecanoyl, anteiso-C15)  (cytoplasm)
   Genes: IAI_RS0128475

89. anteisoheptadecanoyl-glycerol-3-phosphate O-acyltransferase (G3PATAI17), EC 2.3.1.15
   fa12coa,Anteiso-C17:0 CoA Anteisoheptadecanoyl-CoA + Glycerol 3-phosphate -> 1-anteisoheptadecanoyl-sn-glycerol 3-phosphate (14-methyl-hexadecanoyl, anteiso-C17) + CoA  (cytoplasm)
   Genes: WP_003085061.1 or IAI_RS0120945 or (IAI_RS0103010 and IAI_RS0117385)

90. anteisoheptadecanoyl-1-acylglycerol-3-phosphate O-acyltransferase (ACOAAGPATAI17), EC 2.3.1.51
   1-anteisoheptadecanoyl-sn-glycerol 3-phosphate (14-methyl-hexadecanoyl, anteiso-C17) + fa12coa,Anteiso-C17:0 CoA Anteisoheptadecanoyl-CoA -> CoA + 1,2-dianteisoheptadecanoyl-sn-glycerol 3-phosphate (14-methyl-hexadecanoyl, anteiso-C17)  (cytoplasm)
   Genes: WP_003113327.1 or IAI_RS0113790 or IAI_RS0124690 or IAI_RS0101840 or IAI_RS0100055 or WP_003455468.1 or WP_019725665.1

91. anteisoheptadecanoyl-phosphatidate cytidylyltransferase (DASYNAI17), EC 2.7.7.41
   CTP + H+ + 1,2-dianteisoheptadecanoyl-sn-glycerol 3-phosphate (14-methyl-hexadecanoyl, anteiso-C17) -> CDP-1,2-dianteisoheptadecanoylglycerol (14-methyl-hexadecanoyl, anteiso-C17) + Diphosphate  (cytoplasm)
   Genes: IAI_RS0120835 or WP_003089962.1 or IAI_RS0113785 or WP_003092388.1

92. anteisoheptadecanoyl-CDPdiacylglycerolsn-glycerol-3-phosphate 3-phosphatidyltransferase (PGSAAI17), EC 2.7.8.5
   CDP-1,2-dianteisoheptadecanoylglycerol (14-methyl-hexadecanoyl, anteiso-C17) + Glycerol 3-phosphate -> CMP + H+ + Phosphatidylglycerophosphate (14-methyl-hexadecanoyl, anteiso-C17)  (cytoplasm)
   Genes: WP_003090349.1 or IAI_RS0114925 or IAI_RS0113810

93. anteisoheptadecanoyl-Phosphatidylglycerophosphate phosphohydrolase (PGPPAI17), EC 3.1.3.27
   H2O + Phosphatidylglycerophosphate (14-methyl-hexadecanoyl, anteiso-C17) -> Phosphatidylglycerol (14-methyl-hexadecanoyl, anteiso-C17) + phosphate  (cytoplasm)
   Genes: IAI_RS0123125 or WP_003093304.1

94. anteisoheptadecanoyl-CDPdiacylglycerol-serine O-phosphatidyltransferase (PSSAAI17), EC 2.7.8.8
   CDP-1,2-dianteisoheptadecanoylglycerol (14-methyl-hexadecanoyl, anteiso-C17) + L-serine -> CMP + H+ + Phosphatidylserine (14-methyl-hexadecanoyl, anteiso-C17)  (cytoplasm)
   Genes: IAI_RS0127095

95. anteisoheptadecanoyl-phosphatidylserine decarboxylase (PSDAI17), EC 4.1.1.65
   H+ + Phosphatidylserine (14-methyl-hexadecanoyl, anteiso-C17) -> CO2 + Phosphatidylethanolamine (14-methyl-hexadecanoyl, anteiso-C17)  (cytoplasm)
   Genes: IAI_RS0128475

96. isotetradecanoyl-glycerol-3-phosphate O-acyltransferase (G3PATI14), EC 2.3.1.15
   Glycerol 3-phosphate + H+ + fa1coa,Iso-C14:0 CoA Isotetradecanoyl-CoA -> 1-isotetradecanoyl-sn-glycerol 3-phosphate (12-methyl-tridecanoyl, iso-C14) + CoA  (cytoplasm)
   Genes: WP_003085061.1 or IAI_RS0120945 or (IAI_RS0103010 and IAI_RS0117385)